Lactobacillus paracasei subsp. paracasei DSM 5622 (Tjmoutinho/Lactobacillus), a genome-scale metabolic model of Lacticaseibacillus paracasei subsp. paracasei ATCC 25302 = DSM 5622 = JCM 8130: subsystems with one or two reactions
The model file names no subsystems; reactions are grouped by the subsystem or pathway that their identifiers have in BiGG, VMH, KEGG or MetaCyc, so a group may be only a fragment of its pathway.

Biosynthesis of siderophore group nonribosomal peptides
- H2O + Isochorismate -> Pyruvate + 2,3-Dihydroxy-2,3-dihydrobenzoate in the cytosol. Isochorismate pyruvate-hydrolase (EC 3.3.2.1), encoded by 1423829_._3_._peg_._2168.

Limonene and pinene degradation
- H2O + NAD + trans-2-Methyl-5-isopropylhexa-2,5-dienal <-> NADH + 2 H+ + trans-2-Methyl-5-isopropylhexa-2,5-dienoic acid in the cytosol. trans-2-Methyl-5-isopropylhexa-2,5-dienal dehydrogenase (EC 1.2.1.-), encoded by 1423829_._3_._peg_._1231.
- H2O + NAD + cis-2-Methyl-5-isopropylhexa-2,5-dienal <-> NADH + 2 H+ + cis-2-Methyl-5-isopropylhexa-2,5-dienoic acid in the cytosol. cis-2-Methyl-5-isopropylhexa-2,5-dienal dehydrogenase (EC 1.2.1.-), encoded by 1423829_._3_._peg_._1231.

S-adenosyl-L-methionine cycle I
- S-Ribosylhomocysteine -> Homocysteine + 4-5-dihydroxy-2-3-pentanedione in the cytosol. S-ribosylhomocysteine lyase (EC 4.4.1.21), encoded by 1423829_._3_._peg_._2627.

superpathway of purines degradation in plants
- H2O + H+ + Guanosine <-> NH3 + Xanthosine in the cytosol. Guanosine aminohydrolase (EC 3.5.4.15), encoded by 1423829_._3_._peg_._1164.

glycerol-3-phosphate to cytochrome bo oxidase electron transfer
- Glycerol-3-phosphate + Ubiquinone-8 -> Glycerone-phosphate + Ubiquinol-8 in the cytosol. sn-glycerol 3-phosphate:ubiquinone-8 oxidoreductase (EC 1.1.5.3, 1.1.99.5), encoded by 1423829_._3_._peg_._936.
- Glycerol-3-phosphate + 2-Demethylmenaquinone 8 -> Glycerone-phosphate + 2-Demethylmenaquinol 8 in the cytosol. anaerobic glycerol-3-phosphate dehydrogenase (EC 1.1.5.3, 1.1.99.5), encoded by 1423829_._3_._peg_._936.

superpathway of (Kdo)2-lipid A biosynthesis
- D-Arabinose5-phosphate <-> D-Ribulose5-phosphate in the cytosol. D-arabinose-5-phosphate aldose-ketose-isomerase (EC 5.3.1.13), encoded by 1423829_._3_._peg_._1686.

(aminomethyl)phosphonate degradation
- H2O + PPi -> 2 Phosphate + H+ in the cytosol. diphosphate phosphohydrolase (EC 3.6.1.1), encoded by 1423829_._3_._peg_._1967 or 1423829_._3_._peg_._1869.

Phosphonate and phosphinate metabolism
- CTP + Ciliatine <-> PPi + H+ + CMPciliatine in the cytosol. CTP:ethanolamine-phosphate cytidylyltransferase (EC 2.7.7.14), encoded by 1423829_._3_._peg_._142.

2-deoxy-D-glucose 6-phosphate degradation
- NAD + 2-Deoxy-D-gluconate <-> NADH + H+ + 3-Dehydro-2-deoxy-D-gluconate in the cytosol. 2-deoxy-D-gluconate 3-dehydrogenase (EC 1.1.1.125), encoded by 1423829_._3_._peg_._1685.

pyruvate fermentation to opines
- H2O + NAD + beta-Alanopine <-> NADH + Pyruvate + H+ + beta-Alanine in the cytosol. N-(D-1-carboxyethyl)-beta-alanine:NAD+ oxidoreductase (beta-alanine-forming) (EC 1.5.1.26), encoded by 1423829_._3_._peg_._1940.

Phenylalanine metabolism
- NAD + CoA + Acetaldehyde <-> NADH + Acetyl-CoA + H+ in the cytosol. acetaldehyde:NAD+ oxidoreductase (CoA-acetylating) (EC 1.2.1.10), encoded by 1423829_._3_._peg_._2634.
- 2-Oxoglutarate + L-Phenylalanine <-> L-Glutamate + Phenylpyruvate in the cytosol. L-Phenylalanine:2-oxoglutarate aminotransferase (EC 2.6.1.1, 2.6.1.5, 2.6.1.57), encoded by (1423829_._3_._peg_._2325 or 1423829_._3_._peg_._486) or (1423829_._3_._peg_._1156 or 1423829_._3_._peg_._1166).

Fatty Acid Degradation
- 2 Acetyl-CoA <-> CoA + Acetoacetyl-CoA in the cytosol. Acetyl-CoA:acetyl-CoA C-acetyltransferase (EC 2.3.1.9), encoded by 1423829_._3_._peg_._40 or 1423829_._3_._peg_._40.
- NAD + 1-Alcohol <-> NADH + H+ + RCHO in the cytosol. primary_alcohol:NAD+ oxidoreductase (EC 1.1.1.1, 1.1.1.71), encoded by 1423829_._3_._peg_._1767 or 1423829_._3_._peg_._2634.

Steroid biosynthesis
- S-Adenosyl-L-methionine + Cycloartenol <-> S-Adenosyl-homocysteine + H+ + 24-Methylenecycloartanol in the cytosol. rxn07312 (EC 2.1.1.41), encoded by 1423829_._3_._peg_._1939.
- S-Adenosyl-L-methionine + Zymosterol <-> S-Adenosyl-homocysteine + H+ + Fecosterol in the cytosol. S-Adenosyl-L-methionine:zymosterol C-methyltransferase (EC 2.1.1.41), encoded by 1423829_._3_._peg_._1939.

fructan biosynthesis
- 2 Sucrose <-> D-Glucose + 1F-beta-D-Fructosylsucrose in the cytosol. sucrose:sucrose 1'-beta-D-fructosyltransferase (EC 2.4.1.99), encoded by 1423829_._3_._peg_._21 or 1423829_._3_._peg_._2157.

glycerol degradation I
- Glycerol [cytosol] <-> Glycerol [extracellular]. glycerol transport in/out via diffusion reversible, encoded by 1423829_._3_._peg_._2661 or 1423829_._3_._peg_._935.

citrate lyase activation
- ATP + Dephospho-CoA <-> Adenine + 2'-(5''-triphosphoribosyl)-3'-dephospho-CoA in the cytosol. ATP:3'-dephospho-CoA 5-triphosphoribosyltransferase (EC 2.4.2.52, 2.7.8.25), encoded by 1423829_._3_._peg_._358.

Clavulanic acid biosynthesis
- L-Arginine + Glyceraldehyde3-phosphate <-> Phosphate + H+ + L-N2-(2-Carboxyethyl)arginine in the cytosol. rxn03762 (EC 2.5.1.66), encoded by 1423829_._3_._peg_._1022.

Synthesis and degradation of ketone bodies
- H2O + Acetyl-CoA + Acetoacetyl-CoA -> CoA + H+ + HMG-CoA in the cytosol. acetyl-CoA:acetoacetyl-CoA C-acetyltransferase (thioester-hydrolysing, carboxymethyl-forming) (EC 2.3.3.10, 4.1.3.5), encoded by 1423829_._3_._peg_._42.

Arachidonic acid metabolism
- 2 GSH + 15(S)-HPETE <-> H2O + Oxidized glutathione + 15(S)-HETE in the cytosol. Glutathione: 15-HPETE oxidoreductase (EC 1.11.1.9), encoded by 1423829_._3_._peg_._1515.
- 2 GSH + 5(S)-HPETE <-> H2O + Oxidized glutathione + 5-HETE in the cytosol. Glutathione: 5-HPETE oxidoreductase (EC 1.11.1.9), encoded by 1423829_._3_._peg_._1515.

Ether lipid metabolism
- CMP + 2 H+ + Plasmenylethanolamine <-> CDPethanolamine + 1-Alkenyl-2-acylglycerol in the cytosol. rxn07261 (EC 2.7.8.1), encoded by 1423829_._3_._peg_._2456.
- CDPethanolamine + 1-Alkyl-2-acylglycerol <-> CMP + 2 H+ + 1-Alkyl-2-acylglycerophosphoethanolamine in the cytosol. CDPethanolamine:1-alkyl-2-acylglycerol ethanolaminephosphotransferase (EC 2.7.8.1), encoded by 1423829_._3_._peg_._2456.

Lipoic acid metabolism
- ATP + Lipoate <-> PPi + Lipoyl-AMP in the cytosol. ATP:lipoate adenylyltransferase (EC 2.7.7.63), encoded by 1423829_._3_._peg_._978.

succinoglycan biosynthesis
- UDP-galactose + Undecaprenylphosphate <-> UMP + alpha-D-Galactosyl-diphosphoundecaprenol in the cytosol. UDP galactose:undecaprenyl-phosphate galactose phosphotransferase (EC 2.7.8.6), encoded by 1423829_._3_._peg_._2512 or 1423829_._3_._peg_._386.

Selenocompound metabolism
- H+ + Selenophosphate + L-Seryl-tRNA(Sec) <-> Phosphate + L-Selenocysteinyl-tRNA(Sec) in the cytosol. selenophosphate:L-seryl-tRNASec selenium transferase (EC 2.9.1.1), encoded by 1423829_._3_._peg_._136 or 1423829_._3_._peg_._1600.

superoxide radicals degradation
- 2 H+ + 2 O2- -> O2 + H2O2 in the cytosol. Superoxide:superoxide oxidoreductase (EC 1.15.1.1), encoded by 1423829_._3_._peg_._2013.

Polycyclic aromatic hydrocarbon degradation
- H2O + NAD + 1-Hydroxy-2-naphthaldehyde <-> NADH + 2 H+ + 1-Hydroxy-2-naphthoate in the cytosol. rxn03921 (EC 1.2.1.-), encoded by 1423829_._3_._peg_._1231.
- H2O + NAD + o-Formylbenzoic acid <-> NADH + 2 H+ + Phthalate in the cytosol. 2-formylbenzoate:NAD+ oxidoreductase (EC 1.2.1.78), encoded by 1423829_._3_._peg_._1231.

Lysine degradation
- 2-Oxo-6-aminocaproate -> H2O + H+ + delta1-Piperideine-2-carboxylate in the cytosol. 6-Amino-2-oxohexanoate cyclation, no gene assigned.
- H2O + NADP + Lysopine <-> NADPH + Pyruvate + L-Lysine + H+ in the cytosol. N2-(D-1-carboxylethyl)-L-lysine:NADP+ oxidoreductase (L-lysine-forming) (EC 1.5.1.16), encoded by 1423829_._3_._peg_._18.

Flavone and flavonol biosynthesis
- S-Adenosyl-L-methionine + Apigenin <-> S-Adenosyl-homocysteine + H+ + Acacetin in the cytosol. S-Adenosyl-L-methionine:5,7,4'-trihydroxyflavone 4'-O-methyltransferase (EC 2.1.1.75), encoded by 1423829_._3_._peg_._537.

rubber biosynthesis
- Isopentenyldiphosphate + Farnesyldiphosphate -> PPi + H+ + trans,trans,cis-Geranylgeranyl diphosphate in the cytosol. Farnesyl diphosphate:Isopentenyl diphosphate farnesyl cistransferase (EC 2.5.1.-), encoded by 1423829_._3_._peg_._249.

Nitrogen metabolism
- H2O + NADP + Nitrite <-> NADPH + H+ + Nitrate in the cytosol. nitrite:NADP+ oxidoreductase (EC 1.7.1.2, 1.7.1.3), encoded by 1423829_._3_._peg_._1533.

sophoraflavanone G biosynthesis
- DMAPP + Leachianone G <-> PPi + H+ + Sophoraflavanone G in the cytosol. dimethylallyl-diphosphate:leachianone-G 2''-dimethylallyltransferase (EC 2.5.1.71), encoded by 1423829_._3_._peg_._173.

glycerol degradation V
- Phosphoenolpyruvate + Glycerone <-> Pyruvate + Glycerone-phosphate in the cytosol. Phosphoenolpyruvate:glycerone phosphotransferase (EC 2.7.1.121), encoded by 1423829_._3_._peg_._426 or 1423829_._3_._peg_._426 or 1423829_._3_._peg_._427 or 1423829_._3_._peg_._428.

heterolactic fermentation
- NAD + 6-Phospho-D-gluconate <-> NADH + CO2 + D-Ribulose5-phosphate in the cytosol. rxn11040 (EC 1.1.1.343, 1.1.1.44), encoded by 1423829_._3_._peg_._149 or 1423829_._3_._peg_._629.

ATP biosynthesis
- ADP [cytosol] + Phosphate [cytosol] + 4 H+ [extracellular] <-> H2O [cytosol] + ATP [cytosol] + 3 H+ [cytosol]. F(1)-ATPase (EC 3.6.3.14, 7.1.2.2), encoded by 1423829_._3_._peg_._363 and 1423829_._3_._peg_._364 and 1423829_._3_._peg_._365 and 1423829_._3_._peg_._366 and 1423829_._3_._peg_._367.

D-Alanine metabolism
- L-Alanine <-> D-Alanine in the cytosol. alanine racemase (EC 5.1.1.1), encoded by 1423829_._3_._peg_._1010 or 1423829_._3_._peg_._632.
- ATP + 2 D-Alanine -> ADP + Phosphate + H+ + Ala-Ala in the cytosol. D-AlanineD-Alanine ligase (ADP-forming) (EC 6.3.2.4), no gene assigned.

Lipopolysaccharide biosynthesis
- CTP + KDO -> PPi + H+ + CMP-KDO in the cytosol. CTP:3-deoxy-D-manno-octulosonate cytidylyltransferase (EC 2.7.7.38), encoded by 1423829_._3_._peg_._250.

superpathway of methylglyoxal degradation
- D-Lactate + Ubiquinone-8 -> Pyruvate + Ubiquinol-8 in the cytosol. D-lactate dehydrogenase (EC 1.1.-.-, 1.1.2.4, 1.1.5.-), encoded by 1423829_._3_._peg_._1833 or 1423829_._3_._peg_._487.

dibenzothiophene desulfurization
- H2O + 2'-Hydroxybiphenyl-2-sulfinate <-> Sulfite + 2-Biphenylol in the cytosol. 2'-hydroxybiphenyl-2-sulfinate sulfohydrolase (EC 3.13.1.3), encoded by 1423829_._3_._peg_._1178 or 1423829_._3_._peg_._1605 or 1423829_._3_._peg_._2330.

lactose degradation II
- H2O + 3-Ketolactose <-> beta-D-Glucose + 3-Keto-beta-D-galactose in the cytosol. 3-Ketolactose galactohydrolase (EC 3.2.1.23), encoded by 1423829_._3_._peg_._825.

Carotenoid biosynthesis
- Violaxanthin <-> Neoxanthin in the cytosol. violaxanthin-neoxanthin isomerase (epoxide-opening) (EC 5.3.99.9), encoded by 1423829_._3_._peg_._2191 or 1423829_._3_._peg_._509.
- 9'-cis-Neoxanthin <-> 9-cis-Violaxanthin in the cytosol. violaxanthin-neoxanthin isomerase (epoxide-opening) (EC 5.3.99.9), encoded by 1423829_._3_._peg_._2191 or 1423829_._3_._peg_._509.

Cyanoamino acid metabolism
- (Z)-Phenylacetaldehyde oxime <-> H2O + Benzyl cyanide in the cytosol. (Z)-phenylacetaldehyde-oxime hydro-lyase (EC 4.99.1.7), encoded by 1423829_._3_._peg_._1010.

ophiobolin F biosynthesis
- Isopentenyldiphosphate + Geranylgeranyl diphosphate -> PPi + H+ + pendp in the cytosol. geranylgeranyl-diphosphate:isopentenyl-diphosphate transtransferase (EC 2.5.1.81), encoded by (1423829_._3_._peg_._2229 or 1423829_._3_._peg_._2750) or 1423829_._3_._peg_._2230.

Metabolism of xenobiotics by cytochrome P450
- NADH + H+ + Chloral hydrate <-> H2O + NAD + Trichloroethanol in the cytosol. Trichloroethanol:NAD+ oxidoreductase (EC 1.1.1.1), encoded by 1423829_._3_._peg_._1767 or 1423829_._3_._peg_._2634.

Glycosphingolipid biosynthesis - ganglio series
- CMP-N-acetylneuraminate + GM3 <-> CMP + H+ + GD3 in the cytosol. CMP-N-acetylneuraminate:alpha-N-acetylneuraminyl-2,3-beta-D-galactoside alpha-2,8-N-acetylneuraminyltransferase (EC 2.4.99.8), encoded by 1423829_._3_._peg_._192.
- H2O + GM1 <-> Galactose + GM2 in the cytosol. D-Galactosyl-N-acetyl-D-galactosaminyl-(N-acetylneuraminyl)-D- galactosyl-D-glucosylceramide galactohydrolase (EC 3.2.1.23), encoded by 1423829_._3_._peg_._825.

Benzoate degradation
- H+ + 4-Carboxymuconolactone -> CO2 + 3-oxoadipate-enol-lactone in the cytosol. 4-Carboxymuconolactone carboxy-lyase (EC 4.1.1.44), encoded by 1423829_._3_._peg_._853 or 1423829_._3_._peg_._854.
- H2O + NADP + CO2 + Quinol -> NADPH + O2 + 2 H+ + 4-Hydroxybenzoate in the cytosol. 4-hydroxybenzoate,NADPH:oxygen oxidoreductase (1-hydroxylating, decarboxylating) (EC 1.14.13.64), no gene assigned.

long-chain fatty acid activation
- ATP + CoA + ocdca -> PPi + AMP + H+ + strcoa in the cytosol. acyl-coenzyme A ligase (EC 6.2.1.3), encoded by 1423829_._3_._peg_._2306.
- ATP + CoA + Myristic acid -> PPi + AMP + H+ + Myristoyl-CoA in the cytosol. acyl-coenzyme A ligase (EC 6.2.1.3), encoded by 1423829_._3_._peg_._2306.

vicianin bioactivation
- Mandelonitrile + Vicianose <-> H2O + (R)-Vicianin in the cytosol. rxn02604 (EC 3.2.1.119), encoded by 1423829_._3_._peg_._1670.

L-lysine biosynthesis V
- NADPH + H+ + N2-Acetyl-L-aminoadipyl-delta-phosphate -> NADP + Phosphate + N2-Acetyl-L-aminoadipate semialdehyde in the cytosol. rxn04658 (EC 1.2.1.-), encoded by 1423829_._3_._peg_._1231.

superpathway of cytosolic glycolysis (plants), pyruvate dehydrogenase and TCA cycle
- NAD + CoA + 2-Oxoglutarate <-> NADH + CO2 + Succinyl-CoA in the cytosol. 2-Oxoglutarate dehydrogenase complex (EC 1.2.1.M9, 1.2.4.2, 1.8.1.4), encoded by 1423829_._3_._peg_._440.

Drug metabolism - other enzymes
- PRPP + 5-FU <-> PPi + 5-Fluorouridine monophosphate in the cytosol. 5-fluorouridine monophosphate:diphosphate phospho-alpha-D-ribosyl-transferase (EC 2.4.2.10), encoded by 1423829_._3_._peg_._77.
- H2O + H+ + 5'-Deoxy-5-fluorocytidine <-> NH3 + Doxifluridine in the cytosol. 5'-deoxy-5-fluorocytidine aminohydrolase (EC 3.5.4.5), encoded by 1423829_._3_._peg_._189.

C5-Branched dibasic acid metabolism
- CO2 + 2-Oxobutyrate <-> H+ + Methyloxaloacetate in the cytosol. methyloxaloacetate carboxy-lyase (2-oxobutanoate-forming) (EC 4.1.1.3), encoded by 1423829_._3_._peg_._958.
- L-Citramalyl-CoA <-> H2O + Itaconyl-CoA in the cytosol. (3S)-citramalyl-CoA hydro-lyase (itaconyl-CoA-forming) (EC 4.2.1.56), encoded by 1423829_._3_._peg_._1115.

Tyrosine metabolism
- O2 + 2 p-hydroxyphenylpyruvate <-> 2 CO2 + 2 4-Hydroxyphenylacetate in the cytosol. 4-Hydroxyphenylpyruvate:oxygen oxidoreductase (decarboxylating) (EC 1.2.3.13), encoded by 1423829_._3_._peg_._44 or 1423829_._3_._peg_._501.
- NAD + 3,4-Dihydroxyphenylethyleneglycol <-> NADH + H+ + 3,4-Dihydroxymandelaldehyde in the cytosol. 3,4-Dihydroxyphenylethyleneglycol:NAD+ oxidoreductase (EC 1.1.1.1), encoded by 1423829_._3_._peg_._1767 or 1423829_._3_._peg_._2634.

sedoheptulose bisphosphate bypass
- ATP + Sedoheptulose7-phosphate <-> ADP + H+ + Sedoheptulose 1,7-bisphosphate in the cytosol. ATP:Sedoheptulose 7-phosphate 1-phosphotransferase (EC 2.7.1.11), encoded by 1423829_._3_._peg_._1916 or 1423829_._3_._peg_._862.

pentose phosphate pathway (oxidative branch) I
- NADP + D-glucose-6-phosphate <-> NADPH + H+ + 6-phospho-D-glucono-1-5-lactone in the cytosol. D-glucose-6-phosphate:NADP+ 1-oxidoreductase (EC 1.1.1.363, 1.1.1.49), encoded by 1423829_._3_._peg_._2636.

2'-deoxymugineic acid phytosiderophore biosynthesis
- 3 S-Adenosyl-L-methionine <-> 4 H+ + 3 5-Methylthioadenosine + Nicotianamine in the cytosol. S-adenosyl-L-methionine:S-adenosyl-L-methionine 3-amino-3-carboxypropyltransferase (EC 2.5.1.43), encoded by 1423829_._3_._peg_._2285.

superpathway of pentose and pentitol degradation
- D-Arabinonate <-> H2O + 2-Dehydro-3-deoxy-D-xylonate in the cytosol. D-Arabinonate hydro-lyase (EC 4.2.1.5), encoded by 1423829_._3_._peg_._423.

superpathway of chorismate metabolism
- 1-4-Dihydroxy-2-naphthoate + Farnesylfarnesylgeraniol -> CO2 + PPi + 2-Demethylmenaquinol 8 in the cytosol. 1,4-dihydroxy-2-naphthoate octaprenyltransferase (EC 2.5.1.74), no gene assigned.
- S-Adenosyl-L-methionine + 2-Demethylmenaquinol 8 -> S-Adenosyl-homocysteine + H+ + Menaquinol 8 in the cytosol. S-adenosylmethione:2-demthylmenaquinole methyltransferase (menaquinone 8) (EC 2.1.1.163), no gene assigned.

poly(ribitol phosphate) wall teichoic acid biosynthesis I (B. subtilis)
- UDP-N-acetyl-D-mannosamine + Undecaprenyl diphospho N-acetyl-glucosamine -> UDP + N-Acetyl-beta-D-mannosaminyl-1,4-N-acetyl-D- glucosaminyldiphosphoundecaprenol in the cytosol. UDP-N-acetyl-D-mannosamine:N-acetyl-beta-D-glucosaminyldiphosphoundecaprenol beta-1,4-N-acetylmannosaminyltransferase (EC 2.4.1.187), no gene assigned.

enterobacterial common antigen biosynthesis
- UDP-N-acetylglucosamine + Undecaprenylphosphate -> UMP + Undecaprenyl diphospho N-acetyl-glucosamine in the cytosol. UDP-N-acetyl-D-glucosamine:undecaprenyl-phosphate N-acetyl-D-glucosamine phosphotransferase (EC 2.7.8.33), no gene assigned.